One subsystem of Path2Models BMID000000142039, a genome-scale metabolic model of Renibacterium salmoninarum (strain ATCC 33209 / DSM 20767 / JCM 11484 / NBRC 15589 / NCIMB 2235): 1 reaction and 1 gene.
The model assigns no subsystems; reactions are grouped by the KEGG pathway of their KEGG reaction, so a group may be only a fragment of its pathway. Arrows are two-way because the pipeline did not curate directions.

1. sedoheptulose-7-phosphate:D-glyceraldehyde-3-phosphate glycolaldehydetransferase, EC 2.2.1.-, 2.2.1.1
   sedoheptulose 7-phosphate(2-) + 1-deoxy-1-imino-D-erythrose 4-phosphate <=> 3-amino-3-deoxy-D-fructose 6-phosphate + D-ribose 5-phosphate  (intracellular)
   Genes: RSal33209_2246
   KEGG R06590

Subsystem: Biosynthesis of ansamycins